Tyrosine metabolism in Leclercia adecarboxylata KY2
Subsystem of AGORA2 Leclercia adecarboxylata KY2, a genome-scale metabolic model of Leclercia adecarboxylata KY2, version 2.01. It holds 13 reactions and 15 genes.
Reactions are grouped by the subsystem they have in other AGORA2 strains.

reaction | equation | compartment | EC | gene rule | PMID
3-Hydroxyphenylacetate,NADH:oxygen oxidoreductase (3-hydroxylating) | 3-Hydroxyphenylacetate + H+ + NADH + O2 -> (3,4-dihydroxyphenyl)acetate + H2O + NAD+ | cytoplasm | 1.14.13.3 | RP28_RS11340 | -
3,4-dihydroxyphenylacetate 2,3-dioxygenase | (3,4-dihydroxyphenyl)acetate + O2 -> 5-Carboxymethyl-2-hydroxymuconate semialdehyde + H+ | cytoplasm | 1.13.11.15 | RP28_RS11310 | -
4 carboxy 2 hydroxymuconate 6 semialdehyde dehydrogenase | 5-Carboxymethyl-2-hydroxymuconate semialdehyde + H2O + NAD+ -> 5-Carboxymethyl-2-hydroxymuconate + 2 H+ + NADH | cytoplasm | 1.1.1.312 | RP28_RS11305 | -
5 carboxymethyl 2 hydroxymuconate delta isomerase | 5-Carboxymethyl-2-hydroxymuconate <-> 5-Carboxy-2-oxohept-3-enedioate | cytoplasm | 5.3.3.10 | RP28_RS11315 | -
5 carboxy 2 oxohept 3 enedioate decarboxylation | 5-Carboxy-2-oxohept-3-enedioate + H+ -> 2-Hydroxyhepta-2-4-dienedioate + CO2 | cytoplasm | 4.1.1.68 | RP28_RS11300 | -
2-hydroxyhepta-2,4-diene-1,7-dioate isomerase | 2-Hydroxyhepta-2-4-dienedioate <-> 2-Oxohept-3-ene-1,7-dioate | cytoplasm | 4.1.1.68 | RP28_RS11300 | -
2-oxo-hept-3-ene-1,7-dioate hydratase | 2-Oxohept-3-ene-1,7-dioate + H2O -> 2,4-Dihydroxyhept-2-enedioate | cytoplasm | 4.2.1.- | RP28_RS11320 | -
2,4-dihydroxyhept-2-ene-1,7-dioic acid aldolase | 2,4-Dihydroxyhept-2-enedioate -> Pyruvate + Succinic semialdehyde | cytoplasm | 4.1.2.52 | RP28_RS11325 | -
4-hydroxyphenylacetate,nadh[c]:oxygen oxidoreductase (3-hydroxylating) | 4-hydroxyphenylacetate + H+ + NADH + O2 -> (3,4-dihydroxyphenyl)acetate + H2O + NAD+ | cytoplasm | 1.14.13.3 | RP28_RS11340 | -
prephenate dehydrogenase | NAD+ + Prephenate -> 3-(4-hydroxyphenyl)pyruvate + CO2 + NADH | cytoplasm | 1.3.1.12 | RP28_RS09260 | -
Tyrosine Transaminase | 2-Oxoglutarate + L-tyrosine <-> 3-(4-hydroxyphenyl)pyruvate + L-glutamate | cytoplasm | 2.6.1.1, 2.6.1.5, 2.6.1.57, 2.6.1.9 | RP28_RS11560 or RP28_RS01490 or RP28_RS05820 or RP28_RS00965 or RP28_RS18970 or (RP28_RS09915 and unknown gene) | -
PrephenateNADP+ oxidoreductase(decarboxylating) | NADP+ + Prephenate -> 3-(4-hydroxyphenyl)pyruvate + CO2 + NADPH | cytoplasm | 1.3.1.13 | RP28_RS09260 | -
Tyramine:Oxygen Oxidoreductase (Deaminating) (Flavin-Containing) (Cytosol) | H2O + O2 + Tyramine -> (4-hydroxyphenyl)acetaldehyde + Hydrogen peroxide + Ammonium | cytoplasm | 1.4.3.21, 1.4.3.4, 1.4.9.2, 1.4.99.4 | RP28_RS00815 | -

Genes: RP28_RS11340, RP28_RS11305, RP28_RS11300, RP28_RS11315, RP28_RS11325, RP28_RS11310, RP28_RS11320, RP28_RS09260, RP28_RS00815, RP28_RS11560, RP28_RS01490, RP28_RS05820, RP28_RS00965, RP28_RS18970, RP28_RS09915